Vancomycin resistance - Methanococcus maripaludis C7
KEGG pathway mmz01502
Organism: Methanococcus maripaludis C7 (Prokaryotes > Archaea > Methanobacteriota > Methanococcus)
Projected from a reference pathway through KEGG orthologs, so not all of it need apply to this organism.
Class: Human Diseases > Drug resistance: antimicrobial

[Genes]
  MmarC7_0758: alanine racemase [K01775; EC 5.1.1.1]
